Metabolic pathways - Pseudoalteromonas spongiae (part 6 of 8)
KEGG pathway pspo01100
Organism: Pseudoalteromonas spongiae (Prokaryotes > Bacteria > other Gammaproteobacteria > Pseudoalteromonas)
Derived from the reference map by orthology, which does not show that the pathway is active here.

Further reactions
  Acetoacetate <=> (R)-3-Hydroxybutanoate. (R)-3-Hydroxybutanoate + NAD+ <=> Acetoacetate + NADH + H+ (R01361, EC 1.1.1.30). Catalysed by 3-hydroxybutyrate dehydrogenase: bdh (PSPO_b0103).
  L-Serine <=> Pyruvate. L-Serine <=> Pyruvate + Ammonia (R00220, EC 4.3.1.17, 4.3.1.19). Catalysed by L-serine dehydratase: sdaA (PSPO_a1313), PSPO_b0709; threonine dehydratase: ilvA.
  8-Amino-7-(carboxyamino)nonanoate <=> Dethiobiotin. 8-Amino-7-(carboxyamino)nonanoate + ATP <=> Dethiobiotin + ADP + Orthophosphate (R12934, EC 6.3.3.3). Catalysed by dethiobiotin synthetase: bioD.
  UDP-2-acetamido-3-amino-2,3-dideoxy-alpha-D-glucuronate <=> UDP-2,3-diacetamido-2,3-dideoxy-alpha-D-glucuronate. Acetyl-CoA + UDP-2-acetamido-3-amino-2,3-dideoxy-alpha-D-glucuronate <=> CoA + UDP-2,3-diacetamido-2,3-dideoxy-alpha-D-glucuronate (R10100, EC 2.3.1.201). Catalysed by UDP-2-acetamido-3-amino-2,3-dideoxy-glucuronate N-acetyltransferase: wbpD (PSPO_a0411).
  1D-myo-Inositol 3-phosphate <=> myo-Inositol. 1D-myo-Inositol 3-phosphate + H2O <=> myo-Inositol + Orthophosphate (R01187, EC 3.1.3.25). Catalysed by myo-inositol-1(or 4)-monophosphatase: suhB (PSPO_a2556).
  (S)-Malate <=> Pyruvate + CO2. (S)-Malate + NADP+ <=> Pyruvate + CO2 + NADPH + H+ (R00216, EC 1.1.1.40). Catalysed by malate dehydrogenase (oxaloacetate-decarboxylating)(NADP+): maeB (PSPO_a2852).
  UDP-alpha-D-galactose <=> UDP-glucose. UDP-glucose <=> UDP-alpha-D-galactose (R00291, EC 5.1.3.2). Catalysed by UDP-glucose 4-epimerase: galE (PSPO_a0451), galE (PSPO_b0093).
  2-Oxo-2,3-dihydrofuran-5-acetate <=> 3-Oxoadipate. 2-Oxo-2,3-dihydrofuran-5-acetate + H2O <=> 3-Oxoadipate (R02991, EC 3.1.1.24). Catalysed by 3-oxoadipate enol-lactonase: PSPO_b1393.
  sn-Glycerol 3-phosphate <=> 1-Acyl-sn-glycerol 3-phosphate. sn-Glycerol 3-phosphate + Acyl-CoA <=> 1-Acyl-sn-glycerol 3-phosphate + CoA (R00851, EC 2.3.1.15). Catalysed by glycerol-3-phosphate O-acyltransferase: plsB (PSPO_a3074).
  1-Acyl-sn-glycerol 3-phosphate <=> Phosphatidate. Phosphatidate + CoA <=> 1-Acyl-sn-glycerol 3-phosphate + Acyl-CoA (R02241, EC 2.3.1.51). Catalysed by 1-acyl-sn-glycerol-3-phosphate acyltransferase: plsC (PSPO_a2327).
  (S)-1-Pyrroline-5-carboxylate <=> L-Proline. L-Proline + NAD+ <=> (S)-1-Pyrroline-5-carboxylate + NADH + H+ (R01248, EC 1.5.1.2). Catalysed by pyrroline-5-carboxylate reductase: proC.
  Prephenate <=> 3-(4-Hydroxyphenyl)pyruvate. Prephenate + NAD+ <=> 3-(4-Hydroxyphenyl)pyruvate + CO2 + NADH + H+ (R01728, EC 1.3.1.12). Catalysed by chorismate mutase / prephenate dehydrogenase: tyrA.
  Succinate semialdehyde <=> Succinate. Succinate semialdehyde + NAD+ + H2O <=> Succinate + NADH + H+ (R00713, EC 1.2.1.16). Catalysed by succinate-semialdehyde dehydrogenase / glutarate-semialdehyde dehydrogenase: gabD.
  Succinate semialdehyde <=> Succinate. Succinate semialdehyde + NADP+ + H2O <=> Succinate + NADPH + H+ (R00714, EC 1.2.1.16, 1.2.1.79). Catalysed by succinate-semialdehyde dehydrogenase / glutarate-semialdehyde dehydrogenase: gabD.
  alpha-D-Glucose 6-phosphate <=> D-Glucose 1-phosphate. D-Glucose 1-phosphate <=> alpha-D-Glucose 6-phosphate (R00959, EC 5.4.2.2). Catalysed by phosphoglucomutase: pgm.
  L-Ornithine <=> D-Ornithine (R00672, EC 5.1.1.10). Catalysed by amino-acid racemase: PSPO_b1622.
  Dihydrolipoylprotein <=> Enzyme N6-(dihydrolipoyl)lysine. Dihydrolipoylprotein + Lipoyl-carrier protein E2 <=> Glycine cleavage system H + Enzyme N6-(dihydrolipoyl)lysine (R12432, EC 2.3.1.204). Catalysed by lipoyl-[GcvH]:protein N-lipoyltransferase: PSPO_b0392.
  L-Arogenate <=> L-Phenylalanine. L-Arogenate <=> L-Phenylalanine + H2O + CO2 (R00691, EC 4.2.1.51). Catalysed by chorismate mutase / prephenate dehydratase: pheA.
  L-Ornithine <=> Putrescine. L-Ornithine <=> Putrescine + CO2 (R00670, EC 4.1.1.17). Catalysed by ornithine decarboxylase: speC (PSPO_a1964).
  Hexadecanoic acid <=> Palmitoyl-CoA. ATP + Hexadecanoic acid + CoA <=> AMP + Palmitoyl-CoA + Diphosphate (R01280, EC 6.2.1.3). Catalysed by long-chain-fatty-acid---CoA ligase: fadD (PSPO_b0840).
  D-Ribose 5-phosphate <=> 5-Phospho-alpha-D-ribose 1-diphosphate. ATP + D-Ribose 5-phosphate <=> AMP + 5-Phospho-alpha-D-ribose 1-diphosphate (R01049, EC 2.7.6.1). Catalysed by ribose-phosphate pyrophosphokinase: prsA (PSPO_b1055).
  2-Oxoadipate <=> Glutaryl-CoA. 2-Oxoadipate + CoA + NAD+ <=> Glutaryl-CoA + CO2 + NADH + H+ (R01933, EC 1.2.1.-). Catalysed by dihydrolipoyl dehydrogenase: pdhD; 2-oxoglutarate dehydrogenase E2 component (dihydrolipoamide succinyltransferase): sucB.
  Malonyl-[acyl-carrier protein] + Hexadecanoyl-[acp] <=> 3-Oxostearoyl-[acp]. Hexadecanoyl-[acp] + Malonyl-[acyl-carrier protein] <=> 3-Oxostearoyl-[acp] + Acyl-carrier protein + CO2 (R07762, EC 2.3.1.179, 2.3.1.41). Catalysed by 3-oxoacyl-[acyl-carrier-protein] synthase I: fabB, PSPO_a2493; 3-oxoacyl-[acyl-carrier-protein] synthase II: fabF.
  3-Oxostearoyl-[acp] <=> (3R)-3-Hydroxyoctadecanoyl-[acyl-carrier protein]. 3-Oxostearoyl-[acp] + NADPH + H+ <=> (3R)-3-Hydroxyoctadecanoyl-[acyl-carrier protein] + NADP+ (R07763, EC 1.1.1.100). Catalysed by 3-oxoacyl-[acyl-carrier protein] reductase: fabG.
  (3R)-3-Hydroxyoctadecanoyl-[acyl-carrier protein] <=> (2E)-Octadecenoyl-[acp]. (3R)-3-Hydroxyoctadecanoyl-[acyl-carrier protein] <=> (2E)-Octadecenoyl-[acp] + H2O (R07764, EC 2.3.1.-, 4.2.1.-). Catalysed by 3-hydroxyacyl-[acyl-carrier-protein] dehydratase: fabZ.
  (2E)-Octadecenoyl-[acp] <=> Octadecanoyl-[acyl-carrier protein]. (2E)-Octadecenoyl-[acp] + NADH + H+ <=> Octadecanoyl-[acyl-carrier protein] + NAD+ (R07765, EC 1.3.1.9). Catalysed by enoyl-[acyl-carrier protein] reductase II: npd.
  Retinol <=> Retinal. Retinol + NAD+ <=> Retinal + NADH + H+ (R02124, EC 1.1.1.1). Catalysed by S-(hydroxymethyl)glutathione dehydrogenase / alcohol dehydrogenase: frmA (PSPO_b1562).
  Pantetheine 4'-phosphate <=> Dephospho-CoA. Dephospho-CoA + H2O <=> Pantetheine 4'-phosphate + AMP (R03036, EC 3.6.1.9). Catalysed by nucleoside triphosphate diphosphatase: mazG (PSPO_a0851).
  Acetoacetyl-CoA <=> Acetoacetate. Succinyl-CoA + Acetoacetate <=> Succinate + Acetoacetyl-CoA (R00410, EC 2.8.3.5). Catalysed by 3-oxoacid CoA-transferase subunit A: scoA (PSPO_a1617), scoA (PSPO_b0104); 3-oxoacid CoA-transferase subunit B: scoB (PSPO_a1616), scoB (PSPO_b0105).
  (S)-3-Hydroxybutanoyl-CoA <=> (R)-3-Hydroxybutanoyl-CoA (R03276, EC 5.1.2.3). Catalysed by 3-hydroxyacyl-CoA dehydrogenase / enoyl-CoA hydratase / 3-hydroxybutyryl-CoA epimerase: fadJ; 3-hydroxyacyl-CoA dehydrogenase / enoyl-CoA hydratase / 3-hydroxybutyryl-CoA epimerase / enoyl-CoA isomerase: fadB.
  Crotonoyl-CoA <=> Butanoyl-CoA. Butanoyl-CoA + NAD+ <=> Crotonoyl-CoA + NADH + H+ (R01171, EC 1.3.1.44). Catalysed by enoyl-[acyl-carrier protein] reductase / trans-2-enoyl-CoA reductase (NAD+): fabV.
  Propanoyl-CoA <=> Propanoyl phosphate. Propanoyl-CoA + Orthophosphate <=> Propanoyl phosphate + CoA (R00921, EC 2.3.1.8). Catalysed by phosphate acetyltransferase: pta.
  Propanoyl-CoA <=> 2-Methylacetoacetyl-CoA. Propanoyl-CoA + Acetyl-CoA <=> CoA + 2-Methylacetoacetyl-CoA (R00927, EC 2.3.1.16). Catalysed by acetyl-CoA acyltransferase: fadA.
  Propanoyl-CoA <=> Enzyme N6-(S-propyldihydrolipoyl)lysine. Propanoyl-CoA + Enzyme N6-(dihydrolipoyl)lysine <=> CoA + Enzyme N6-(S-propyldihydrolipoyl)lysine (R10998, EC 2.3.1.168). Catalysed by 2-oxoisovalerate dehydrogenase E2 component (dihydrolipoyl transacylase): bkdB.
  2,5-Dichloro-4-oxohex-2-enedioate <=> 2,5-Dichloro-carboxymethylenebut-2-en-4-olide. 2,5-Dichloro-carboxymethylenebut-2-en-4-olide + H2O <=> 2,5-Dichloro-4-oxohex-2-enedioate (R06835, EC 3.1.1.45). Catalysed by carboxymethylenebutenolidase: PSPO_b0998.
  Fumarate <=> L-Aspartate. L-Aspartate <=> Fumarate + Ammonia (R00490, EC 4.3.1.1). Catalysed by aspartate ammonia-lyase: aspA (PSPO_b0655).
  L-Glutamate <=> L-Glutamine. L-Glutamine + H2O <=> L-Glutamate + Ammonia (R00256, EC 3.5.1.2, 6.3.5.5). Catalysed by glutaminase: glsA (PSPO_b1574); carbamoyl-phosphate synthase large subunit: carB; carbamoyl-phosphate synthase small subunit: carA.
  2-Oxoglutaramate <=> 2-Oxoglutarate. 2-Oxoglutaramate + H2O <=> 2-Oxoglutarate + Ammonia (R00269, EC 3.5.1.3). Catalysed by omega-amidase: mtnU (PSPO_b0245).
  L-Glutamate <=> D-Glutamate (R00260, EC 5.1.1.3). Catalysed by glutamate racemase: murI (PSPO_a0241).
  2-Oxoglutarate <=> L-Glutamate. 2 L-Glutamate + NADP+ <=> L-Glutamine + 2-Oxoglutarate + NADPH + H+ (R00114, EC 1.4.1.13). Catalysed by glutamate synthase (NADPH) large chain: gltB; glutamate synthase (NADPH) small chain: gltD.
  L-Glutamate <=> (S)-1-Pyrroline-5-carboxylate. (S)-1-Pyrroline-5-carboxylate + NAD+ + 2 H2O <=> L-Glutamate + NADH + H+ (R00707, EC 1.2.1.88). Catalysed by RHH-type transcriptional regulator, proline utilization regulon repressor / proline dehydrogenase / delta 1-pyrroline-5-carboxylate dehydrogenase: putA.
  2-Oxoglutarate <=> L-Glutamate. L-Glutamate + NAD+ + H2O <=> 2-Oxoglutarate + Ammonia + NADH + H+ (R00243, EC 1.4.1.2). Catalysed by glutamate dehydrogenase: PSPO_a1730.
  Glyoxylate <=> Glycolate. Glycolate + NADP+ <=> Glyoxylate + NADPH + H+ (R00465, EC 1.1.1.79). Catalysed by glyoxylate/hydroxypyruvate reductase: ghrA.
  (4R)-4-Hydroxy-2-oxoglutarate <=> L-erythro-4-Hydroxyglutamate. L-erythro-4-Hydroxyglutamate + 2-Oxoglutarate <=> (4R)-4-Hydroxy-2-oxoglutarate + L-Glutamate (R05052, EC 2.6.1.1). Catalysed by aspartate aminotransferase: aspC.
  L-erythro-4-Hydroxyglutamate <=> L-1-Pyrroline-3-hydroxy-5-carboxylate. L-1-Pyrroline-3-hydroxy-5-carboxylate + NAD+ + 2 H2O <=> L-erythro-4-Hydroxyglutamate + NADH + H+ (R04444, EC 1.2.1.88). Catalysed by RHH-type transcriptional regulator, proline utilization regulon repressor / proline dehydrogenase / delta 1-pyrroline-5-carboxylate dehydrogenase: putA.
  L-erythro-4-Hydroxyglutamate <=> L-1-Pyrroline-3-hydroxy-5-carboxylate. L-1-Pyrroline-3-hydroxy-5-carboxylate + NADP+ + 2 H2O <=> L-erythro-4-Hydroxyglutamate + NADPH + H+ (R04445, EC 1.2.1.88). Catalysed by RHH-type transcriptional regulator, proline utilization regulon repressor / proline dehydrogenase / delta 1-pyrroline-5-carboxylate dehydrogenase: putA.
  L-erythro-4-Hydroxyglutamate <=> L-4-Hydroxyglutamate semialdehyde. L-erythro-4-Hydroxyglutamate + NADH + H+ <=> L-4-Hydroxyglutamate semialdehyde + NAD+ + H2O (R05051, EC 1.2.1.88). Catalysed by RHH-type transcriptional regulator, proline utilization regulon repressor / proline dehydrogenase / delta 1-pyrroline-5-carboxylate dehydrogenase: putA.
  Glycine <=> L-2-Amino-3-oxobutanoic acid. Acetyl-CoA + Glycine <=> CoA + L-2-Amino-3-oxobutanoic acid (R00371, EC 2.3.1.29). Catalysed by glycine C-acetyltransferase: kbl (PSPO_a0742).
  Glycine <=> L-Threonine. L-Threonine <=> Glycine + Acetaldehyde (R00751, EC 4.1.2.48). Catalysed by threonine aldolase: ltaE (PSPO_b0230).
  L-Threonine <=> L-2-Amino-3-oxobutanoic acid. L-Threonine + NAD+ <=> L-2-Amino-3-oxobutanoic acid + NADH + H+ (R01465, EC 1.1.1.103). Catalysed by threonine 3-dehydrogenase: tdh (PSPO_a0743).
  Acetate <=> Acetyl adenylate. ATP + Acetate <=> Diphosphate + Acetyl adenylate (R00316, EC 6.2.1.1). Catalysed by acetyl-CoA synthetase: acs.
  Acetyl adenylate <=> Acetyl-CoA. Acetyl adenylate + CoA <=> AMP + Acetyl-CoA (R00236, EC 6.2.1.1). Catalysed by acetyl-CoA synthetase: acs.
  Acetaldehyde <=> Acetate. Acetaldehyde + NADP+ + H2O <=> Acetate + NADPH + H+ (R00711, EC 1.2.1.-). Catalysed by aldehyde dehydrogenase: aldB (PSPO_a3190).
  Acetaldehyde <=> Phosphonoacetaldehyde. Phosphonoacetaldehyde + H2O <=> Acetaldehyde + Orthophosphate (R00747, EC 3.11.1.1). Catalysed by phosphonoacetaldehyde hydrolase: phnX (PSPO_b1177).
  Acetyl phosphate <=> Acetate. Acetyl phosphate + H2O <=> Acetate + Orthophosphate (R00317, EC 3.6.1.7). Catalysed by acylphosphatase: acyP (PSPO_a1396).
  Pyruvate <=> Acetyl-CoA. Pyruvate + CoA + NAD+ <=> Acetyl-CoA + CO2 + NADH + H+ (R00209, EC 1.2.1.104). Catalysed by pyruvate dehydrogenase E1 component: aceE (PSPO_a2372); dihydrolipoyl dehydrogenase: pdhD; pyruvate dehydrogenase E2 component (dihydrolipoyllysine-residue acetyltransferase): pdhC (PSPO_a2371).
  Pyruvate <=> (R)-Lactate. (R)-Lactate + NAD+ <=> Pyruvate + NADH + H+ (R00704, EC 1.1.1.28). Catalysed by D-lactate dehydrogenase: ldhA (PSPO_a1869).
  Pyruvate <=> L-Cysteine. L-Cysteine + H2O <=> Hydrogen sulfide + Pyruvate + Ammonia (R00782, EC 4.4.1.13). Catalysed by cysteine-S-conjugate beta-lyase: metC.
  L-Cystine <=> Thiocysteine. L-Cystine + H2O <=> Pyruvate + Ammonia + Thiocysteine (R02408, EC 4.4.1.13). Catalysed by cysteine-S-conjugate beta-lyase: metC.
  L-Cysteate <=> 3-Sulfopyruvate. L-Cysteate + 2-Oxoglutarate <=> 3-Sulfopyruvate + L-Glutamate (R02433, EC 2.6.1.1). Catalysed by aspartate aminotransferase: aspC.
  D-Alanine <=> D-Alanyl-D-alanine. ATP + 2 D-Alanine <=> ADP + Orthophosphate + D-Alanyl-D-alanine (R01150, EC 6.3.2.4). Catalysed by D-alanine-D-alanine ligase: ddl (PSPO_a0379).
  Pyruvate <=> Mercaptopyruvate. Mercaptopyruvate + Thioredoxin <=> Hydrogen sulfide + Pyruvate + Thioredoxin disulfide (R03105, EC 2.8.1.2). Catalysed by thiosulfate/3-mercaptopyruvate sulfurtransferase: sseA (PSPO_a2706).
  L-Cysteine <=> D-Cysteine (R00903, EC 5.1.1.10). Catalysed by amino-acid racemase: PSPO_b1622.
  3-Sulfinylpyruvate <=> 3-Sulfino-L-alanine. 3-Sulfino-L-alanine + 2-Oxoglutarate <=> 3-Sulfinylpyruvate + L-Glutamate (R02619, EC 2.6.1.1). Catalysed by aspartate aminotransferase: aspC.
  L-Cysteine + [Enzyme]-cysteine <=> [Enzyme]-S-sulfanylcysteine. [Enzyme]-cysteine + L-Cysteine <=> [Enzyme]-S-sulfanylcysteine + L-Alanine (R07460, EC 2.8.1.7). Catalysed by cysteine desulfurase: PSPO_a1363, iscS (PSPO_a2553).
  Mercaptopyruvate <=> L-Cysteine. L-Cysteine + 2-Oxoglutarate <=> Mercaptopyruvate + Glutamate (R00896, EC 2.6.1.1). Catalysed by aspartate aminotransferase: aspC.
  Methylglyoxal <=> Hydroxyacetone. Methylglyoxal + NADPH + H+ <=> Hydroxyacetone + NADP+ (R02528, EC 1.1.1.-). Catalysed by NADP-dependent alcohol dehydrogenase: yqhD (PSPO_a3209).
  Phosphoenolpyruvate <=> Pyruvate. Nucleoside triphosphate + Pyruvate <=> NDP + Phosphoenolpyruvate (R02320, EC 2.7.1.40). Catalysed by pyruvate kinase: pyk.
  Oxaloacetate <=> L-Aspartate. L-Aspartate + H2O + Oxygen <=> Oxaloacetate + Ammonia + Hydrogen peroxide (R00357, EC 1.4.3.16). Catalysed by L-aspartate oxidase: nadB.
  Oxaloacetate <=> Pyruvate. Oxaloacetate + 2 Sodium cation <=> Pyruvate + CO2 + 2 Sodium cation (R12212, EC 7.2.4.2). Catalysed by oxaloacetate decarboxylase (Na+ extruding) subunit alpha: oadA (PSPO_a2229); oxaloacetate decarboxylase (Na+ extruding) subunit gamma: PSPO_a2230; carboxybiotin decarboxylase: oadB (PSPO_a2228).
  Glyoxylate <=> Glycolate. Glycolate + NAD+ <=> Glyoxylate + NADH + H+ (R00717, EC 1.1.1.29). Catalysed by glycerate dehydrogenase: hprA.
  2-Oxoglutarate <=> Succinyl-CoA. 2-Oxoglutarate + CoA + NAD+ <=> Succinyl-CoA + CO2 + NADH + H+ (R08549, EC 1.2.1.105). Catalysed by 2-oxoglutarate dehydrogenase E1 component: sucA; dihydrolipoyl dehydrogenase: pdhD; 2-oxoglutarate dehydrogenase E2 component (dihydrolipoamide succinyltransferase): sucB.
  D-Glutamate <=> D-Glutamine. D-Glutamine + H2O <=> D-Glutamate + Ammonia (R01579, EC 3.5.1.2). Catalysed by glutaminase: glsA.
  L-Glutamine <=> D-Glutamine (R00579, EC 5.1.1.10). Catalysed by amino-acid racemase: PSPO_b1622.
  2-Methylprop-2-enoyl-CoA <=> (S)-3-Hydroxyisobutyryl-CoA. 2-Methylprop-2-enoyl-CoA + H2O <=> (S)-3-Hydroxyisobutyryl-CoA (R04224, EC 4.2.1.17). Catalysed by 3-hydroxyacyl-CoA dehydrogenase / enoyl-CoA hydratase / 3-hydroxybutyryl-CoA epimerase: fadJ; 3-hydroxyacyl-CoA dehydrogenase / enoyl-CoA hydratase / 3-hydroxybutyryl-CoA epimerase / enoyl-CoA isomerase: fadB.
  (S)-3-Hydroxyisobutyrate <=> (S)-Methylmalonate semialdehyde. (S)-3-Hydroxyisobutyrate + NAD+ <=> (S)-Methylmalonate semialdehyde + NADH + H+ (R05066, EC 1.1.1.31). Catalysed by 3-hydroxyisobutyrate dehydrogenase: mmsB (PSPO_a1631).
  (S)-Methylmalonate semialdehyde <=> Propanoyl-CoA. (S)-Methylmalonate semialdehyde + CoA + NAD+ <=> Propanoyl-CoA + CO2 + NADH + H+ (R00935, EC 1.2.1.27). Catalysed by malonate-semialdehyde dehydrogenase (acetylating) / methylmalonate-semialdehyde dehydrogenase: mmsA.
  2-Methylpropanoyl-CoA <=> [Dihydrolipoyllysine-residue (2-methylpropanoyl)transferase] S-(2-methylpropanoyl)dihydrolipoyllysine. 2-Methylpropanoyl-CoA + Enzyme N6-(dihydrolipoyl)lysine <=> CoA + [Dihydrolipoyllysine-residue (2-methylpropanoyl)transferase] S-(2-methylpropanoyl)dihydrolipoyllysine (R02662, EC 2.3.1.168). Catalysed by 2-oxoisovalerate dehydrogenase E2 component (dihydrolipoyl transacylase): bkdB.
  (9Z,12Z,15Z)-Octadecatrienoic acid <=> Phosphatidylcholine. Phosphatidylcholine + H2O <=> 1-Acyl-sn-glycero-3-phosphocholine + (9Z,12Z,15Z)-Octadecatrienoic acid (R07859, EC 3.1.1.4). Catalysed by phospholipase A1/A2: pldA (PSPO_a2920).
  (9Z,12Z,15Z)-Octadecatrienoic acid <=> Phosphatidylcholine. Phosphatidylcholine + H2O <=> 2-Acyl-sn-glycero-3-phosphocholine + (9Z,12Z,15Z)-Octadecatrienoic acid (R07860, EC 3.1.1.32). Catalysed by phospholipase A1/A2: pldA.
  Phenylpyruvate <=> 2-Hydroxyphenylacetate. Phenylpyruvate + Oxygen <=> 2-Hydroxyphenylacetate + CO2 (R01372, EC 1.13.11.27). Catalysed by 4-hydroxyphenylpyruvate dioxygenase: hppD.
  L-Phenylalanine <=> 2-Phenylacetamide. L-Phenylalanine + Oxygen <=> 2-Phenylacetamide + CO2 (R00698, EC 1.11.1.21). Catalysed by catalase-peroxidase: katG (PSPO_b0248), katG (PSPO_b0250).
  L-Phenylalanine <=> L-Tyrosine. Tetrahydrobiopterin + L-Phenylalanine + Oxygen <=> Dihydrobiopterin + L-Tyrosine + H2O (R01795, EC 1.14.16.1). Catalysed by phenylalanine-4-hydroxylase: phhA (PSPO_a2129).
  4-Coumaryl alcohol <=> p-Hydroxyphenyl lignin (R04007, EC 1.11.1.21). Catalysed by catalase-peroxidase: katG.
  Coniferyl alcohol <=> Guaiacyl lignin (R02596, EC 1.11.1.21). Catalysed by catalase-peroxidase: katG.
  Sinapyl alcohol <=> Syringyl lignin (R03919, EC 1.11.1.21). Catalysed by catalase-peroxidase: katG.
  Itaconate <=> Itaconyl-CoA. ATP + Itaconate + CoA <=> ADP + Orthophosphate + Itaconyl-CoA (R02404, EC 6.2.1.5). Catalysed by succinyl-CoA synthetase alpha subunit: sucD; succinyl-CoA synthetase beta subunit: sucC.
  Glycerone phosphate <=> Methylglyoxal. Glycerone phosphate <=> Methylglyoxal + Orthophosphate (R01016, EC 4.2.3.3). Catalysed by methylglyoxal synthase: mgsA (PSPO_a1115).
  GTP <=> GMP. GTP + H2O <=> GMP + Diphosphate (R00426, EC 3.6.1.9). Catalysed by nucleoside triphosphate diphosphatase: mazG.
  GTP <=> Guanosine 3'-diphosphate 5'-triphosphate. ATP + GTP <=> AMP + Guanosine 3'-diphosphate 5'-triphosphate (R00429, EC 2.7.6.5). Catalysed by GTP pyrophosphokinase: relA (PSPO_a0850); GTP diphosphokinase / guanosine-3',5'-bis(diphosphate) 3'-diphosphatase: spoT (PSPO_a0515).
  Guanosine 3'-diphosphate 5'-triphosphate <=> Guanosine 3',5'-bis(diphosphate). Guanosine 3'-diphosphate 5'-triphosphate + H2O <=> Guanosine 3',5'-bis(diphosphate) + Orthophosphate (R03409, EC 3.6.1.11, 3.6.1.40). Catalysed by exopolyphosphatase / guanosine-5'-triphosphate,3'-diphosphate pyrophosphatase: ppx-gppA (PSPO_a0071), ppx-gppA (PSPO_b0920).
  Guanosine 3',5'-bis(diphosphate) <=> GDP. Guanosine 3',5'-bis(diphosphate) + H2O <=> GDP + Diphosphate (R00336, EC 3.1.7.2). Catalysed by GTP diphosphokinase / guanosine-3',5'-bis(diphosphate) 3'-diphosphatase: spoT.
  GDP <=> GTP. GTP + Pyruvate <=> GDP + Phosphoenolpyruvate (R00430, EC 2.7.1.40). Catalysed by pyruvate kinase: pyk.
  GTP <=> 3',5'-Cyclic GMP. GTP <=> 3',5'-Cyclic GMP + Diphosphate (R00434, EC 4.6.1.1). Catalysed by adenylate cyclase: PSPO_a1770.
  GMP <=> Guanosine. ATP + Guanosine <=> ADP + GMP (R01228, EC 2.7.1.73). Catalysed by inosine kinase: gsk (PSPO_a2773).
  Xanthosine 5'-phosphate <=> Xanthosine. Xanthosine 5'-phosphate + H2O <=> Xanthosine + Orthophosphate (R02719, EC 3.1.3.5). Catalysed by 5'/3'-nucleotidase: surE; 5'-nucleotidase / UDP-sugar diphosphatase: cpdB, ushA.
  Xanthosine <=> Xanthine. Xanthosine + Orthophosphate <=> Xanthine + alpha-D-Ribose 1-phosphate (R02297, EC 2.4.2.1). Catalysed by purine-nucleoside phosphorylase: deoD.
  dGTP <=> dGMP. dGTP + H2O <=> dGMP + Diphosphate (R01855, EC 3.6.1.-). Catalysed by XTP/dITP diphosphohydrolase: rdgB (PSPO_a2357).
  dGTP <=> Deoxyguanosine. dGTP + H2O <=> Deoxyguanosine + Triphosphate (R01856, EC 3.1.5.1). Catalysed by dGTPase: dgt (PSPO_a1768), dgt (PSPO_b0916).
  Deoxyguanosine <=> dGMP. dGMP + H2O <=> Deoxyguanosine + Orthophosphate (R01968, EC 3.1.3.5). Catalysed by 5'/3'-nucleotidase: surE; 5'-nucleotidase / UDP-sugar diphosphatase: cpdB, ushA.
  Deoxyguanosine <=> Guanine. Deoxyguanosine + Orthophosphate <=> Guanine + 2-Deoxy-D-ribose 1-phosphate (R01969, EC 2.4.2.1). Catalysed by purine-nucleoside phosphorylase: deoD.
  Dihydrofolate <=> Folate. Dihydrofolate + NAD+ <=> Folate + NADH + H+ (R02235, EC 1.5.1.3). Catalysed by dihydrofolate reductase: folA.
  Folate <=> Tetrahydrofolate. Tetrahydrofolate + 2 NAD+ <=> Folate + 2 NADH + 2 H+ (R00937, EC 1.5.1.3). Catalysed by dihydrofolate reductase: folA.
  Tetrahydrofolate <=> 10-Formyltetrahydrofolate. 10-Formyltetrahydrofolate + H2O <=> Formate + Tetrahydrofolate (R00944, EC 3.5.1.10). Catalysed by formyltetrahydrofolate deformylase: purU (PSPO_a2540).
  Folinic acid <=> 5,10-Methenyltetrahydrofolate. ATP + Folinic acid + H+ <=> ADP + Orthophosphate + 5,10-Methenyltetrahydrofolate (R02301, EC 6.3.3.2). Catalysed by 5-formyltetrahydrofolate cyclo-ligase: PSPO_a2474.
  Tetrahydrofolate <=> 10-Formyltetrahydrofolate. L-Methionyl-tRNA + 10-Formyltetrahydrofolate <=> Tetrahydrofolate + N-Formylmethionyl-tRNA (R03940, EC 2.1.2.9). Catalysed by methionyl-tRNA formyltransferase: fmt (PSPO_a0022).
  Tetrahydrofolate <=> 5,10-Methenyltetrahydrofolate. 5'-Phosphoribosylglycinamide + 5,10-Methenyltetrahydrofolate + H2O <=> 5'-Phosphoribosyl-N-formylglycinamide + Tetrahydrofolate (R04326, EC 2.1.2.2). Catalysed by phosphoribosylglycinamide formyltransferase 1: PSPO_a0900, purN.
  Folate <=> Tetrahydrofolate. Tetrahydrofolate + 2 NADP+ <=> Folate + 2 NADPH + 2 H+ (R00940, EC 1.5.1.3). Catalysed by dihydrofolate reductase: folA.
  Dihydrofolate <=> Folate. Dihydrofolate + NADP+ <=> Folate + NADPH + H+ (R02236, EC 1.5.1.3). Catalysed by dihydrofolate reductase: folA.
  Thiosulfate <=> Sulfite. Thiosulfate + Cyanide ion <=> Sulfite + Thiocyanate (R01931, EC 2.8.1.1). Catalysed by thiosulfate/3-mercaptopyruvate sulfurtransferase: sseA; thiosulfate sulfurtransferase: glpE (PSPO_a0744); thiosulfate sulfurtransferase: pspE (PSPO_a2277), PSPO_a3121.
  Sulfate <=> Adenylyl sulfate. ADP + Sulfate <=> Orthophosphate + Adenylyl sulfate (R00530, EC 2.7.7.5). Catalysed by sulfate adenylyltransferase (ADP) / ATP adenylyltransferase: PSPO_a1127.
  Adenylyl sulfate <=> P1,P4-Bis(5'-adenosyl)tetraphosphate. Adenylyl sulfate + ATP <=> Sulfate + P1,P4-Bis(5'-adenosyl)tetraphosphate (R01618, EC 2.7.7.53). Catalysed by sulfate adenylyltransferase (ADP) / ATP adenylyltransferase: PSPO_a1127.
  P1,P4-Bis(5'-adenosyl)tetraphosphate <=> ADP. P1,P4-Bis(5'-adenosyl)tetraphosphate + H2O <=> 2 ADP (R00125, EC 3.6.1.41). Catalysed by bis(5'-nucleosyl)-tetraphosphatase (symmetrical): apaH (PSPO_a0654).
  AMP <=> Adenine. AMP + H2O <=> Adenine + D-Ribose 5-phosphate (R00182, EC 3.2.2.4). Catalysed by pyrimidine/purine-5'-nucleotide nucleosidase: PSPO_b0904.
  Adenosine <=> Adenine. Adenosine + Orthophosphate <=> Adenine + alpha-D-Ribose 1-phosphate (R01561, EC 2.4.2.1). Catalysed by purine-nucleoside phosphorylase: deoD; purine-nucleoside/S-methyl-5'-thioadenosine phosphorylase / adenosine deaminase: yfiH.
  AMP <=> Adenine. AMP + Diphosphate <=> Adenine + 5-Phospho-alpha-D-ribose 1-diphosphate (R00190, EC 2.4.2.7). Catalysed by adenine phosphoribosyltransferase: apt (PSPO_a2041).
  P1,P4-Bis(5'-adenosyl)tetraphosphate <=> ADP. ADP + ATP <=> Orthophosphate + P1,P4-Bis(5'-adenosyl)tetraphosphate (R00126, EC 2.7.7.53). Catalysed by sulfate adenylyltransferase (ADP) / ATP adenylyltransferase: PSPO_a1127.
  ATP <=> AMP. ATP + H2O <=> AMP + Diphosphate (R00087, EC 3.6.1.9). Catalysed by nucleoside triphosphate diphosphatase: mazG.
  ATP <=> 3',5'-Cyclic AMP. ATP <=> 3',5'-Cyclic AMP + Diphosphate (R00089, EC 4.6.1.1). Catalysed by adenylate cyclase: PSPO_a1770.
  3',5'-Cyclic AMP <=> AMP. 3',5'-Cyclic AMP + H2O <=> AMP (R00191, EC 3.1.4.53). Catalysed by 3',5'-cyclic-AMP phosphodiesterase: icc (PSPO_a2331).
  dATP <=> dADP. dATP + Pyruvate <=> dADP + Phosphoenolpyruvate (R01138, EC 2.7.1.40). Catalysed by pyruvate kinase: pyk.
  dADP <=> dAMP. ATP + dAMP <=> ADP + dADP (R01547, EC 2.7.4.3). Catalysed by adenylate kinase: adk.
  dAMP <=> Deoxyadenosine. dAMP + H2O <=> Deoxyadenosine + Orthophosphate (R02088, EC 3.1.3.5). Catalysed by 5'/3'-nucleotidase: surE; 5'-nucleotidase / UDP-sugar diphosphatase: cpdB, ushA.
  Deoxyadenosine <=> Deoxyinosine. Deoxyadenosine + H2O <=> Deoxyinosine + Ammonia (R02556, EC 3.5.4.4). Catalysed by adenosine deaminase: add.
  Deoxyadenosine <=> Adenine. Deoxyadenosine + Orthophosphate <=> Adenine + 2-Deoxy-D-ribose 1-phosphate (R02557, EC 2.4.2.1). Catalysed by purine-nucleoside phosphorylase: deoD.
  L-Methionine <=> Methanethiol. L-Methionine + H2O <=> Methanethiol + Ammonia + 2-Oxobutanoate (R00654, EC 4.4.1.11). Catalysed by methionine-gamma-lyase: PSPO_a2130.
  L-Methionine <=> L-Methionine S-oxide. L-Methionine + Thioredoxin disulfide + H2O <=> L-Methionine S-oxide + Thioredoxin (R02025, EC 1.8.4.14). Catalysed by L-methionine (R)-S-oxide reductase: PSPO_a1020, PSPO_a1741.
  Cob(I)yrinate a,c diamide <=> Adenosyl cobyrinate a,c diamide. Cob(I)yrinate a,c diamide + ATP <=> Adenosyl cobyrinate a,c diamide + Triphosphate (R05220, EC 2.5.1.17). Catalysed by cob(I)alamin adenosyltransferase: cobO.
  1-(5'-Phosphoribosyl)-5-amino-4-imidazolecarboxamide <=> 5-Amino-4-imidazolecarboxyamide. 1-(5'-Phosphoribosyl)-5-amino-4-imidazolecarboxamide + Diphosphate <=> 5-Amino-4-imidazolecarboxyamide + 5-Phospho-alpha-D-ribose 1-diphosphate (R04378, EC 2.4.2.7). Catalysed by adenine phosphoribosyltransferase: apt.
  IMP <=> Inosine. ATP + Inosine <=> ADP + IMP (R01131, EC 2.7.1.73). Catalysed by inosine kinase: gsk.
  Hypoxanthine <=> Deoxyinosine. Deoxyinosine + Orthophosphate <=> Hypoxanthine + 2-Deoxy-D-ribose 1-phosphate (R02748, EC 2.4.2.1). Catalysed by purine-nucleoside phosphorylase: deoD.
  Dimethylallyl diphosphate <=> tRNA containing 6-isopentenyladenosine. Dimethylallyl diphosphate + tRNA adenine <=> Diphosphate + tRNA containing 6-isopentenyladenosine (R01122, EC 2.5.1.75). Catalysed by tRNA dimethylallyltransferase: miaA (PSPO_a0501).
  3-Methyl-2-oxobutanoic acid <=> L-Valine. L-Valine + Pyruvate <=> 3-Methyl-2-oxobutanoic acid + L-Alanine (R01215, EC 2.6.1.66). Catalysed by alanine-synthesizing transaminase: alaA.
  3-Methyl-2-oxobutanoic acid <=> L-Valine. L-Valine + H2O + NAD+ <=> 3-Methyl-2-oxobutanoic acid + Ammonia + NADH + H+ (R01434, EC 1.4.1.9). Catalysed by leucine dehydrogenase: PSPO_a1317.
